One subsystem of gimme_rna_output (diCenzo-GC/Tn-Core), a genome-scale metabolic model of an organism or community that the file does not name: 8 reactions and 12 genes.
The model file names no subsystems; reactions are grouped by the subsystem or pathway that their identifiers have in BiGG, VMH, KEGG or MetaCyc, so a group may be only a fragment of its pathway.

1. 5-methyltetrahydrofolate:NADP+ oxidoreductase, EC 1.5.1.20
   NADP + 5-Methyltetrahydrofolate ⇌ H+ + NADPH + 5-10-Methylenetetrahydrofolate  (cytosol)
   Genes: sma2143 or smc01843 or smc04340
   Note: PROTEIN_ASSOCIATION:(metF or metF or smc04340);KEGG_RID:R01224;PROTEIN_CLASS:1.7.99.5

2. 5-methyltetrahydrofolate:NAD+ oxidoreductase, EC 1.5.1.20
   NAD + 5-Methyltetrahydrofolate ⇌ H+ + NADH + 5-10-Methylenetetrahydrofolate  (cytosol)
   Genes: sma2143 or smc01843 or smc04340
   Note: PROTEIN_ASSOCIATION:(metF or metF or smc04340);KEGG_RID:R07168;PROTEIN_CLASS:1.5.1.20

3. 5,10-methylenetetrahydrofolate:NADP+ oxidoreductase, EC 1.5.1.5
   NADP + 5-10-Methylenetetrahydrofolate ⇌ NADPH + 5-10-Methenyltetrahydrofolate  (cytosol)
   Genes: (smc03059 or smc02604) and (smc03059 or smc02604)
   Note: PROTEIN_ASSOCIATION:((folD2 or folD1) and (folD2 or folD1));KEGG_RID:R01220;PROTEIN_CLASS:1.5.1.5

4. 5,10-Methenyltetrahydrofolate 5-hydrolase(decyclizing), EC 3.5.4.9
   H2O + 5-10-Methenyltetrahydrofolate ⇌ H+ + 10-Formyltetrahydrofolate  (cytosol)
   Genes: ((smc03059 or smc02604) and (smc03059 or smc02604)) or smc02728
   Note: PROTEIN_ASSOCIATION:(((folD2 or folD1) and (folD2 or folD1)) or fhs);KEGG_RID:R01655;PROTEIN_CLASS:3.5.4.9

5. Formate:tetrahydrofolate ligase (ADP-forming), EC 6.3.4.3
   ATP + Formate + Tetrahydrofolate ⇌ ADP + Phosphate + 10-Formyltetrahydrofolate  (cytosol)
   Genes: smc02728
   Note: PROTEIN_ASSOCIATION:fhs;KEGG_RID:R00943;PROTEIN_CLASS:6.3.4.3

6. L-Methionyl-tRNA formyltransferase, EC 2.1.2.9
   10-Formyltetrahydrofolate + L-Methionyl-tRNA → Tetrahydrofolate + N-Formylmethionyl-tRNA  (cytosol)
   Genes: smc01100
   Note: PROTEIN_ASSOCIATION:fmt;PROTEIN_CLASS:2.1.2.9

7. 5,6,7,8-Tetrahydrofolate:NADP+ oxidoreductase, EC 1.5.1.3
   NADP + Tetrahydrofolate ⇌ H+ + NADPH + Dihydrofolate  (cytosol)
   Genes: (sma1326 or smc04173 or smc01442 or smc02439) or smc00603
   Note: PROTEIN_ASSOCIATION:((sma1326 or smc04173 or folA or smc02439) or smc00603);KEGG_RID:R00939;PROTEIN_CLASS:1.5.1.3

8. Dihydrofolate:NADP+ oxidoreductase, EC 1.5.1.3
   NADP + Dihydrofolate ⇌ H+ + NADPH + Folate  (cytosol)
   Genes: (sma1326 or smc04173 or smc01442 or smc02439) or smc00603
   Note: PROTEIN_ASSOCIATION:((sma1326 or smc04173 or folA or smc02439) or smc00603);KEGG_RID:R02236;PROTEIN_CLASS:1.5.1.3

Genes: sma2143, smc01843, smc04340, smc02728, smc03059, smc02604, sma1326, smc04173, smc01442, smc02439, smc00603, smc01100

Subsystem: One carbon pool by folate